Exchange/demand reaction in Enterococcus faecalis TX1322
Subsystem of AGORA2 Enterococcus faecalis TX1322, a genome-scale metabolic model of Enterococcus faecalis TX1322, version 2.01. It holds 175 reactions and 127 genes.

reaction | equation | compartment | EC | gene rule | PMID
DM_atp_c_: Demand for ATP, Cytosolic | ATP + H2O → ADP + H+ + phosphate | cytosol | - | - | -
dreplication: DNA replication | → DNA replication | cytosol | - | 525278.3.peg.1240 or 525278.3.peg.1311 or (525278.3.peg.1570 and 525278.3.peg.1571) or 525278.3.peg.1690 or 525278.3.peg.1729 or 525278.3.peg.1888 or 525278.3.peg.2138 or 525278.3.peg.2163 or 525278.3.peg.2670 or (525278.3.peg.2672 and 525278.3.peg.2673 and 525278.3.peg.2676 and 525278.3.peg.2677) or (525278.3.peg.2736 and 525278.3.peg.2776) or 525278.3.peg.2786 or 525278.3.peg.456 or (525278.3.peg.487 and 525278.3.peg.488) or 525278.3.peg.548 or (525278.3.peg.559 and 525278.3.peg.560) or 525278.3.peg.573 or 525278.3.peg.713 or 525278.3.peg.730 or 525278.3.peg.786 | -
pbiosynthesis: Protein biosynthesis | → Protein biosynthesis | cytosol | - | 525278.3.peg.1010 or (525278.3.peg.1022 and 525278.3.peg.1023 and 525278.3.peg.1024) or 525278.3.peg.1056 or 525278.3.peg.1219 or 525278.3.peg.1243 or 525278.3.peg.1269 or (525278.3.peg.1277 and 525278.3.peg.1278 and 525278.3.peg.1284 and 525278.3.peg.1663) or 525278.3.peg.1304 or 525278.3.peg.1318 or 525278.3.peg.1355 or (525278.3.peg.1450 and 525278.3.peg.1451 and 525278.3.peg.1453 and 525278.3.peg.2140) or (525278.3.peg.1473 and 525278.3.peg.2636 and 525278.3.peg.2638) or (525278.3.peg.1573 and 525278.3.peg.1574 and 525278.3.peg.1575) or (525278.3.peg.167 and 525278.3.peg.168) or (525278.3.peg.1760 and 525278.3.peg.1761) or 525278.3.peg.1776 or (525278.3.peg.1811 and 525278.3.peg.1813) or 525278.3.peg.1846 or 525278.3.peg.1892 or 525278.3.peg.1970 or (525278.3.peg.2047 and 525278.3.peg.2048 and 525278.3.peg.2525 and 525278.3.peg.2526) or (525278.3.peg.2066 and 525278.3.peg.2067) or 525278.3.peg.2147 or (525278.3.peg.2187 and 525278.3.peg.2192 and 525278.3.peg.2667 and 525278.3.peg.2669 and 525278.3.peg.2671) or (525278.3.peg.2286 and 525278.3.peg.2495 and 525278.3.peg.2501 and 525278.3.peg.2503) or 525278.3.peg.233 or 525278.3.peg.2460 or 525278.3.peg.2465 or (525278.3.peg.2492 and 525278.3.peg.2494 and 525278.3.peg.2496 and 525278.3.peg.2500 and 525278.3.peg.2502 and 525278.3.peg.2504 and 525278.3.peg.2505 and 525278.3.peg.2506 and 525278.3.peg.2507 and 525278.3.peg.2508 and 525278.3.peg.2509 and 525278.3.peg.2510 and 525278.3.peg.2511 and 525278.3.peg.2512 and 525278.3.peg.2513 and 525278.3.peg.2514 and 525278.3.peg.2515 and 525278.3.peg.2516 and 525278.3.peg.2517 and 525278.3.peg.2518 and 525278.3.peg.2519 and 525278.3.peg.2520) or 525278.3.peg.2587 or 525278.3.peg.2678 or 525278.3.peg.2719 or (525278.3.peg.32 and 525278.3.peg.34) or 525278.3.peg.369 or 525278.3.peg.411 or (525278.3.peg.646 and 525278.3.peg.647) or 525278.3.peg.889 or (525278.3.peg.943 and 525278.3.peg.944) | -
rtranscription: RNA transcription | → RNA transcription | cytosol | - | 525278.3.peg.1069 and 525278.3.peg.2041 and 525278.3.peg.2042 and 525278.3.peg.2162 and 525278.3.peg.232 and 525278.3.peg.2493 and 525278.3.peg.2679 and 525278.3.peg.542 and 525278.3.peg.572 and 525278.3.peg.795 and 525278.3.peg.867 and 525278.3.peg.868 | -
Boundary reactions, cytosol, leaves the system: 2-(Hydroxymethyl)phenol; glycolaldehyde; Hydroquinone; Sodium; teichuronic acid (GlcA + GalNac, 45 repeating unit).
Boundary reactions, cytosol, both ways: 4,5-dihydroxy-2,3-pentanedione; Produced biomass; Peptidoglycan polymer (n-1 subunits).
Boundary reactions, extracellular space, both ways: 1,5-Diaminopentane; 2-Oxobutanoate; L-dopa; 4-Aminobenzoate; 4-Amino-5-hydroxymethyl-2-methylpyrimidine; 5-Fluorouracil; 5-Methyltetrahydrofolate; 7-Aminoclonazepam; chenodeoxycholate; Acetate; Acetaldehyde; N-acetyl-D-glucosamine; (R)-Acetoin; Adenosine; Adenosylcobalamin; D-alanine; L-alanine; L-alanyl-L-aspartate; L-alanyl-L-glutamine; L-alanyl-L-glutamate; L-alanylglycine; L-alanyl-L-histidine; L-alanyl-L-leucine; L-alanyl-L-threonine; Allantoin; 7-Amino Nitrozepam; L-arabinose; Arbutin; L-arginine; Arsenobetaine; L-asparagine; Biotin; calcium(2+); Cob(I)alamin; Cob(II)alamin; Cadmium; cellobiose; L-cysteinylglycine; Chloramphenicol; Choline; Cholate; Choline sulfate; Citrate; Chloride; Carbon dioxide; Co2+; L-Carnitine; cytosine; crotonobetaine; Cu2+; Clonazepam; Gemcitabine; 2,2-Difluorodeoxyuridine; glycochenodeoxycholate; Dopamine; 2-deoxy-D-ribose; Ethanolamine; Ethanol; 5-Fluorocytosine; Fe2+; Fe3+; Ferrichrome; Folate; Formate; D-Fructose; D-Galactose; galactitol; gamma-butyrobetaine; glycocholate; D-glucose; D-gluconate; L-glutamine; L-glutamate; Glycine; Glycyl-L-asparagine; Glycyl-L-aspartate; glycine betaine; Glycerol; Glycerol 3-phosphate; Gly-Cys; Glycyl-L-glutamine; Glycyl-L-glutamate; Glycylleucine; Glycyl-L-methionine; Glycylphenylalanine; Glycylproline; Glycyl-L-tyrosine; proton; Water; Hg2+; L-histidine; Hypoxanthine; L-isoleucine; potassium; Kestose (2 fru, 1 glc inulin-type fructo-oligosaccharide); Kestopentaose (4 fru, 1 glc inulin-type fructo-oligosaccharide); Kestotetraose (3 fru, 1 glc inulin-type fructo-oligosaccharide); D-lactate; L-lactate; Lactulose; Lactose; L-leucine; L-lysine; L-malate; Maltose; Maltohexaose; maltotriose; D-Mannose; D-Methionine; L-methionine; L-methionyl-L-alanine; L-Methionine Sulfoxide; magnesium; Mn2+; D-Mannitol; Menaquinone 7; Menaquinone 8; Sodium; Nicotinate; Nitrosochloramphenicol; Ammonium; NMN; Nitrite; Nitrazepam, Benzalin, Neozepam; O2; Ornithine; Lead; L-phenylalanine; hydrogenphosphate; Diphosphate; L-proline; Putrescine; Pyridoxamine; Pyridoxal; Pyridoxine; Pyruvate; R406; R788 (Fostamatinib); D-ribose; Riboflavin; Salicin; D-glucitol; D-serine; L-serine; sulfate; Spermidine; Succinate; Sucrose; Taurine; taurocholate.
Boundary reactions, extracellular space, both ways: taurochenodeoxycholate; 5,6,7,8-Tetrahydrofolate; Thiamin; trimethylamine; Trimethylamine N-oxide; Trehalose; L-tryptophan; Tyramine; L-tyrosine; uracil; L-valine; Xanthine; Zinc.